A KEGG organism pathway
Organism: Methanobrevibacter sp. TLL-48-HuF1 (Prokaryotes > Archaea > Methanobacteriota > Methanobrevibacter)
Derived from the reference map by orthology, which does not show that the pathway is active here.

Reactions:
  (S)-3-Hydroxybutanoyl-CoA <=> Acetoacetyl-CoA. (S)-3-Hydroxybutanoyl-CoA + NAD+ <=> Acetoacetyl-CoA + NADH + H+ (R01975, EC 1.1.1.35). Catalysed by 3-hydroxyacyl-CoA dehydrogenase: K4897_06650.
  Acetoacetyl-CoA => Acetyl-CoA. 2 Acetyl-CoA <=> CoA + Acetoacetyl-CoA (R00238, EC 2.3.1.9). Catalysed by acetyl-CoA C-acetyltransferase: K4897_08690.
  Enzyme N6-(dihydrolipoyl)lysine => Enzyme N6-(lipoyl)lysine. Enzyme N6-(dihydrolipoyl)lysine + NAD+ <=> Enzyme N6-(lipoyl)lysine + NADH + H+ (R07618, EC 1.8.1.4). Catalysed by dihydrolipoyl dehydrogenase: K4897_03755.

The pathway described above: Lysine degradation - Methanobrevibacter sp. TLL-48-HuF1
KEGG pathway metv00310
Class: Metabolism > Amino acid metabolism
